bin95.mdl (vicru93/Community-scale-metabolic-modelling-in-AD): genome-scale metabolic model of an organism or community that the file does not name
File bin95.mdl.xml in the GitHub repository vicru93/Community-scale-metabolic-modelling-in-AD.

The model has 432 reactions, 456 metabolites and 212 genes. Metabolites by compartment: cytosol 412, extracellular space 44.
The model file names no subsystems; reactions are grouped by the subsystem or pathway that their identifiers have in BiGG, VMH, KEGG or MetaCyc, so a group may be only a fragment of its pathway.

Subsystems (reactions, genes):
- Reactions with no subsystem: 49, 147
- Exchange and demand reactions: 45, 0
- Purine metabolism: 29, 7
- Transport: 24, 0
- Pyrimidine metabolism: 23, 12
- Porphyrin and chlorophyll metabolism: 14, 0
- Glycerophospholipid metabolism: 12, 0
- Lipopolysaccharide biosynthesis: 12, 0
- Glycolysis / Gluconeogenesis: 11, 10
- Lysine biosynthesis: 9, 2
- Histidine metabolism: 9, 0
- Terpenoid backbone biosynthesis: 9, 0
- Glycine, serine and threonine metabolism: 8, 2
- Ubiquinone and other terpenoid-quinone biosynthesis: 8, 0
- One carbon pool by folate: 7, 3
- Alanine, aspartate and glutamate metabolism: 7, 6
- Transport, extracellular: 7, 0
- Peptidoglycan biosynthesis: 6, 6
- Alternate Carbon Metabolism: 5, 6
- Amino sugar and nucleotide sugar metabolism: 5, 4
- D-Arginine and D-ornithine metabolism: 5, 0
- Valine, leucine and isoleucine degradation: 5, 0
- Fatty acid elongation: 5, 0
- Inorganic Ion Transport and Metabolism: 4, 2
- Cysteine and methionine metabolism: 4, 2
- Arginine and proline metabolism: 4, 0
- superpathway of chorismate metabolism: 4, 0
- Cofactor and Prosthetic Group Biosynthesis: 4, 0
- Fatty acid biosynthesis: 4, 0
- Pyruvate metabolism: 3, 2
- Pentose phosphate pathway: 3, 2
- Citrate cycle (TCA cycle): 3, 2
- D-Alanine metabolism: 3, 0
- Nitrogen metabolism: 3, 0
- Transport, Inner Membrane: 3, 0
- Citric Acid Cycle: 3, 0
- Phenylalanine, tyrosine and tryptophan biosynthesis: 3, 0
- Thiamine metabolism: 3, 0
- Amino Acid Metabolism: 2, 2
- Murein Recycling: 2, 4
- Murein Biosynthesis: 2, 4
- Sulfur metabolism: 2, 1
- Valine, leucine and isoleucine biosynthesis: 2, 0
- Phenylalanine metabolism: 2, 0
- beta-Alanine metabolism: 2, 0
- Nicotinate and nicotinamide metabolism: 2, 0
- Purine and Pyrimidine Biosynthesis: 2, 0
- Riboflavin metabolism: 2, 0
- Fatty Acid Metabolism: 2, 0
- D-Glutamine and D-glutamate metabolism: 2, 0
- adenosylcobalamin biosynthesis II (aerobic): 2, 0
- Pentose and glucuronate interconversions: 1, 2
- (aminomethyl)phosphonate degradation: 1, 2
- Streptomycin biosynthesis: 1, 2
- Peptidoglycan Metabolism: 1, 2
- Carbon fixation in photosynthetic organisms: 1, 2
- Folate biosynthesis: 1, 2
- Aminobenzoate degradation: 1, 2
- Galactose metabolism: 1, 2
- thioredoxin pathway: 1, 2
- thiazole component of thiamine diphosphate biosynthesis I: 1, 3
- Lysine degradation: 1, 0
- Tryptophan metabolism: 1, 0
- Nucleotide Salvage Pathway: 1, 0
- aminopropanol phosphate biosynthesis II: 1, 0
- L-lysine degradation VII: 1, 0
- Transport, Mitochondrial: 1, 0
- superpathway of (Kdo)2-lipid A biosynthesis: 1, 0
- Methionine Metabolism: 1, 0
- ICIT transport: 1, 0
- iron reduction and absorption: 1, 0
- Glycerolipid metabolism: 1, 0
- ATP-driven transport: 1, 0
- Valine, leucine, and isoleucine metabolism: 1, 0
- Glutathione metabolism: 1, 0
- Fatty Acid Degradation: 1, 0
- L-lysine biosynthesis I: 1, 0
- Transport, Outer Membrane Porin: 1, 0
- Teichoic acid biosynthesis: 1, 0
- superpathway of phospholipid biosynthesis I (bacteria): 1, 0
- Fatty acid oxidation: 1, 0
- Oxidative Phosphorylation: 1, 0
- L-isoleucine degradation I: 1, 0
- Lipids: 1, 0
- Cysteine Metabolism: 1, 0
- Pantothenate and CoA biosynthesis: 1, 0
- Fatty acid activation: 1, 0
- 2-oxobutanoate degradation I: 1, 0
- L-valine degradation I: 1, 0
- ophiobolin F biosynthesis: 1, 0
- Quinone Biosynthesis: 1, 0
- Vitamin B6 metabolism: 1, 0

Biomass reaction GramNegativeBiomass: 0.0121667 DNA + 0.544167 Protein + 0.191167 mRNA + 0.00160004 CoA + 0.00160004 ACP + 0.00160004 NAD + 0.00160004 NADP + 0.00160004 K+ + 0.00160004 Mg + 0.00160004 fe3 + 0.00160004 Ca2+ + 0.00160004 Cl- + 0.00160004 Co2+ + 0.00160004 Cu2+ + 0.00160004 FAD + 0.00160004 Fe2+ + 0.00160004 Mn2+ + 0.00160004 Sulfate + 0.00160004 Zn2+ + 0.00160004 Pyridoxal phosphate + 0.00160004 Riboflavin + 0.00160004 S-Adenosyl-L-methionine + 0.00160004 10-Formyltetrahydrofolate + 0.00160004 Tetrahydrofolate + 0.00160004 5-Methyltetrahydrofolate + 0.00160004 GSH + 0.00160004 Heme + 0.00160004 Siroheme + 0.00160004 Spermidine + 0.00160004 Putrescine + 0.00160004 TPP + 0.00160004 Ubiquinone-8 + 0.00160004 2-Demethylmenaquinone 8 + 0.00160004 Menaquinone 8 + 0.00160004 Calomide + 0.0248035 Stearoylcardiolipin (B. subtilis) + 0.0248035 Phosphatidylglycerol dioctadecanoyl + 0.0248035 phosphatidylethanolamine dioctadecanoyl + 0.0320793 Lauroyl-KDO2-lipid IV(A) + 0.0320793 Bactoprenyl diphosphate + 0.0320793 Peptidoglycan polymer (n subunits) + 40 ATP + 40 H2O => 0.00160004 apo-ACP + 39.9984 Phosphate + 0.00160004 Dimethylbenzimidazole + 0.00160004 Cobinamide + 0.0320793 Peptidoglycan polymer (n-1 subunits) + 40 ADP + 40 H+ + Biomass